One subsystem of AGORA2 Helicobacter pylori Lithuania75, a genome-scale metabolic model of Helicobacter pylori Lithuania75, version 2.01: 3 reactions and 4 genes.
Reactions are grouped by the subsystem they have in other AGORA2 strains.

- 4-Aminobutanal + H2O + NAD+ → 4-Aminobutanoate + 2 H+ + NADH in the cytoplasm. Aminobutyraldehyde Dehydrogenase (EC 1.2.1.-, 1.2.1.19, 1.2.1.3), encoded by WP_000860911.1 or HPLT_RS05740.
- L-aspartate + H+ → beta-alanine + CO2 in the cytoplasm. Aspartate 1-Decarboxylase (EC 4.1.1.11, 4.1.1.15), encoded by 907237.3.34.peg.
- Anserine + H2O ⇌ 3-Methylhistidine + beta-alanine in the cytoplasm. beta-Alanyl-N(pai)-methyl-L-histidine hydrolase, encoded by HPLT_RS02070.

Subsystem: Beta-alanine metabolism